One subsystem of model_delbrueckii (saranicolesousa/S4WC), a genome-scale metabolic model of an organism or community that the file does not name: 13 reactions and 11 genes.
The model file names no subsystems; reactions are grouped by the subsystem or pathway that their identifiers have in BiGG, VMH, KEGG or MetaCyc, so a group may be only a fragment of its pathway.

reaction | equation | compartment | EC | gene rule | PMID
ATP:D-mannose 6-phosphotransferase (2.7.1.1) | dATP(4-) + D-mannose => dADP(3-) + H+ + alpha-D-mannose 6-phosphate(2-) | cytosol | 2.7.1.1 | CCE91559 or CCE92233 | -
D-mannose-6-phosphate aldose-ketose-isomerase (5.3.1.8) | beta-D-fructofuranose 6-phosphate(2-) <=> alpha-D-mannose 6-phosphate(2-) | cytosol | 5.3.1.8 | CCE94169 | -
D-mannose 6-phosphate 1.6-phosphomutase (5.4.2.8) | alpha-D-mannose 6-phosphate(2-) <=> alpha-D-mannose 1-phosphate(2-) | cytosol | 5.4.2.8 | CCE90921 | -
GTP:D-mannose-1-phosphate guanylyltransferase (2.7.7.13) | GTP(4-) + H+ + alpha-D-mannose 1-phosphate(2-) => GDP-alpha-D-mannose(2-) + diphosphate(3-) | cytosol | 2.7.7.13 | CCE92383 | -
ATP:D-mannose 6-phosphotransferase (2.7.1.1|2.7.1.7) | ATP(4-) + D-mannose => ADP(3-) + H+ + alpha-D-mannose 6-phosphate(2-) | cytosol | 2.7.1.1, 2.7.1.7 | CCE91559 or CCE92233 | -
ATP:D-glyceraldehyde 3-phosphotransferase (2.7.1.28) | ATP(4-) + D-glyceraldehyde => ADP(3-) + D-glyceraldehyde 3-phosphate(2-) + H+ | cytosol | 2.7.1.28 | CCE90907 or CCE91668 | -
chitinase (3.2.1.14) | Chitin monomer + water => N-acetyl-D-glucosamine | cytosol | 3.2.1.14 | CCE91844 | -
D-Mannitol:NAD+ 2-oxidoreductase (1.1.1.11|1.1.1.67) | D-fructose + H+ + NADPH(4-) => D-mannitol + NADP(3-) | cytosol | 1.1.1.11, 1.1.1.67 | CCE92827 | -
D-Mannitol:NAD+ 2-oxidoreductase (1.1.1.67) | D-mannitol + NAD(1-) <=> D-fructose + H+ + NADH(2-) | cytosol | 1.1.1.67 | CCE92827 | -
D-Glucitol:NAD+ 2-oxidoreductase (1.1.1.14|1.1.1.15) | D-fructose + H+ + NADH(2-) => NAD(1-) + D-sorbitol | cytosol | 1.1.1.14, 1.1.1.15 | CCE90928 | -
ATP:D-fructose 6-phosphotransferase (2.7.1.1|2.7.1.4) | ATP(4-) + D-fructose => ADP(3-) + beta-D-fructofuranose 6-phosphate(2-) + H+ | cytosol | 2.7.1.1, 2.7.1.4 | CCE91559 or CCE92233 | -
ATP:D-fructose-6-phosphate 2-phosphotransferase (2.7.1.105) | ATP(4-) + beta-D-fructofuranose 6-phosphate(2-) => ADP(3-) + beta-D-fructofuranose 2,6-bisphosphate(4-) + H+ | cytosol | 2.7.1.105 | CCE92233 or CCE91559 | -
D-Fructose-2.6-bisphosphate 2-phosphohydrolase (3.1.3.46) | beta-D-fructofuranose 2,6-bisphosphate(4-) + water => beta-D-fructofuranose 6-phosphate(2-) + hydrogenphosphate | cytosol | 3.1.3.46, 3.1.3.54 | CCE91857 | -

Genes: CCE92827, CCE91559, CCE92233, CCE90907, CCE91668, CCE92383, CCE91857, CCE91844, CCE94169, CCE90921, CCE90928

Subsystem: Fructose and mannose metabolism